One subsystem of ecYeastGEM_HiT (SysBioChalmers/workshops), a genome-scale metabolic model of Saccharomyces cerevisiae S288C: 36 reactions and 12 genes.

- (2S)-2-isopropyl-3-oxosuccinate [mitochondrion] + H+ [mitochondrion] + 2.2474e-07 prot_P38891 [cytoplasm] -> 4-methyl-2-oxopentanoate [mitochondrion] + CO2 [mitochondrion]. 2-oxo-4-methyl-3-carboxypentanoate decarboxylation (No1), encoded by BAT1.
- 4-methyl-2-oxopentanoate [mitochondrion] + L-glutamate [mitochondrion] + 2.584e-07 prot_P38891 [cytoplasm] -> 2-oxoglutarate [mitochondrion] + L-leucine [mitochondrion]. leucine transaminase (reversible) (No1), encoded by BAT1.
- 2-oxoglutarate [mitochondrion] + L-isoleucine [mitochondrion] + 2.584e-07 prot_P38891 [cytoplasm] -> (S)-3-methyl-2-oxopentanoate [mitochondrion] + L-glutamate [mitochondrion]. isoleucine transaminase (No1), encoded by BAT1.
- (S)-3-methyl-2-oxopentanoate [mitochondrion] + L-glutamate [mitochondrion] + 2.584e-07 prot_P38891 [cytoplasm] -> 2-oxoglutarate [mitochondrion] + L-isoleucine [mitochondrion]. isoleucine transaminase (reversible) (No1), encoded by BAT1.
- 2-oxoglutarate [mitochondrion] + L-leucine [mitochondrion] + 3.0933e-07 prot_P38891 [cytoplasm] -> 4-methyl-2-oxopentanoate [mitochondrion] + L-glutamate [mitochondrion]. leucine transaminase (No1), encoded by BAT1.
- 3-methyl-2-oxobutanoate [mitochondrion] + L-glutamate [mitochondrion] + 2.584e-07 prot_P38891 [cytoplasm] -> 2-oxoglutarate [mitochondrion] + L-valine [mitochondrion]. valine transaminase, mitochondiral (reversible) (No1), encoded by BAT1.
- 2-oxoglutarate [mitochondrion] + L-valine [mitochondrion] + 2.2474e-07 prot_P38891 [cytoplasm] -> 3-methyl-2-oxobutanoate [mitochondrion] + L-glutamate [mitochondrion]. valine transaminase, mitochondiral (No1), encoded by BAT1.
- 3-methyl-2-oxobutanoate [mitochondrion] + acetyl-CoA [mitochondrion] + H2O [mitochondrion] + 2.0143e-05 prot_P06208 [cytoplasm] -> 2-isopropylmalate [mitochondrion] + CoA [mitochondrion] + H+ [mitochondrion]. 2-isopropylmalate synthase (No1), encoded by LEU4.
- H+ + 2 pyruvate -> pmet_r_0097 in the mitochondrion. acetolactate synthase (arm), encoded by (ILV6 and ILV2) or ILV2.
- 3.4507e-05 prot_P07342 [cytoplasm] + 3.4507e-05 prot_P25605 [cytoplasm] + pmet_r_0097 [mitochondrion] -> 2-acetyllactic acid [mitochondrion] + CO2 [mitochondrion]. acetolactate synthase (No1), encoded by ILV6 and ILV2.
- 2-acetyllactic acid [mitochondrion] + H+ [mitochondrion] + NADPH [mitochondrion] + 1.51791e-05 prot_P06168 [cytoplasm] -> (R)-2,3-dihydroxy-3-methylbutanoate [mitochondrion] + NADP(+) [mitochondrion]. acetohydroxy acid isomeroreductase (No1), encoded by ILV5.
- (R)-2,3-dihydroxy-3-methylbutanoate [mitochondrion] + 1.1111e-05 prot_P39522 [cytoplasm] -> 3-methyl-2-oxobutanoate [mitochondrion] + H2O [mitochondrion]. dihydroxy-acid dehydratase (2,3-dihydroxy-3-methylbutanoate) (No1), encoded by ILV3.
- 3.4507e-05 prot_P07342 [cytoplasm] + pmet_r_0097 [mitochondrion] -> 2-acetyllactic acid [mitochondrion] + CO2 [mitochondrion]. acetolactate synthase (No2), encoded by ILV2.
- L-serine + 6.9444e-05 prot_P25379 -> ammonium + pyruvate in the cytoplasm. L-serine deaminase (No1), encoded by CHA1.
- L-threonine + 2.6455e-05 prot_P25379 -> 2-oxobutanoate + ammonium in the cytoplasm. L-threonine deaminase (No1), encoded by CHA1.
- L-threonine [mitochondrion] + 9.6787e-07 prot_P00927 [cytoplasm] -> 2-oxobutanoate [mitochondrion] + ammonium [mitochondrion]. L-threonine deaminase (No1), encoded by ILV1.
- 2-oxobutanoate + H+ + pyruvate -> pmet_r_0016 in the mitochondrion. 2-aceto-2-hydroxybutanoate synthase (arm), encoded by (ILV6 and ILV2) or ILV2.
- pmet_r_0016 [mitochondrion] + 1.7253e-05 prot_P07342 [cytoplasm] + 1.7253e-05 prot_P25605 [cytoplasm] -> (S)-2-acetyl-2-hydroxybutanoate [mitochondrion] + CO2 [mitochondrion]. 2-aceto-2-hydroxybutanoate synthase (No1), encoded by ILV6 and ILV2.
- (S)-2-acetyl-2-hydroxybutanoate [mitochondrion] + H+ [mitochondrion] + NADPH [mitochondrion] + 0.00028345 prot_P06168 [cytoplasm] -> (2R,3R)-2,3-dihydroxy-3-methylpentanoate [mitochondrion] + NADP(+) [mitochondrion]. ketol-acid reductoisomerase (2-aceto-2-hydroxybutanoate) (No1), encoded by ILV5.
- (2R,3R)-2,3-dihydroxy-3-methylpentanoate [mitochondrion] + 1.1111e-05 prot_P39522 [cytoplasm] -> (S)-3-methyl-2-oxopentanoate [mitochondrion] + H2O [mitochondrion]. dihydroxy-acid dehydratase (2,3-dihydroxy-3-methylpentanoate) (No1), encoded by ILV3.
- pmet_r_0016 [mitochondrion] + 1.7253e-05 prot_P07342 [cytoplasm] -> (S)-2-acetyl-2-hydroxybutanoate [mitochondrion] + CO2 [mitochondrion]. 2-aceto-2-hydroxybutanoate synthase (No2), encoded by ILV2.
- 2-isopropylmaleic acid + H2O + 2.9965e-05 prot_P07264 -> 2-isopropylmalate in the cytoplasm. 2-isopropylmalate hydratase (No1), encoded by LEU1.
- 2-isopropylmalate + 2.9965e-05 prot_P07264 -> 2-isopropylmaleic acid + H2O in the cytoplasm. 2-isopropylmalate hydratase (reversible) (No1), encoded by LEU1.
- 2-isopropylmaleic acid + H2O + 2.9965e-05 prot_P07264 -> (2R,3S)-3-isopropylmalate in the cytoplasm. 3-isopropylmalate dehydratase (reversible) (No1), encoded by LEU1.
- (2R,3S)-3-isopropylmalate + 2.9965e-05 prot_P07264 -> 2-isopropylmaleic acid + H2O in the cytoplasm. 3-isopropylmalate dehydratase (No1), encoded by LEU1.
- (2R,3S)-3-isopropylmalate + NAD + 3.0694e-05 prot_P04173 -> (2S)-2-isopropyl-3-oxosuccinate + H+ + NADH in the cytoplasm. 3-isopropylmalate dehydrogenase (No1), encoded by LEU2.
- (2S)-2-isopropyl-3-oxosuccinate + H+ + 2.2474e-07 prot_P47176 -> 4-methyl-2-oxopentanoate + CO2 in the cytoplasm. 2-oxo-4-methyl-3-carboxypentanoate decarboxylation (No1), encoded by BAT2.
- 4-methyl-2-oxopentanoate + L-glutamate + 2.584e-07 prot_P47176 -> 2-oxoglutarate + L-leucine in the cytoplasm. leucine transaminase (reversible) (No1), encoded by BAT2.
- 2-oxoglutarate + L-isoleucine + 2.584e-07 prot_P47176 -> (S)-3-methyl-2-oxopentanoate + L-glutamate in the cytoplasm. isoleucine transaminase (No1), encoded by BAT2.
- (S)-3-methyl-2-oxopentanoate + L-glutamate + 2.584e-07 prot_P47176 -> 2-oxoglutarate + L-isoleucine in the cytoplasm. isoleucine transaminase (reversible) (No1), encoded by BAT2.
- 2-oxoglutarate + L-leucine + 3.0933e-07 prot_P47176 -> 4-methyl-2-oxopentanoate + L-glutamate in the cytoplasm. leucine transaminase (No1), encoded by BAT2.
- 3-methyl-2-oxobutanoate + L-glutamate + 2.584e-07 prot_P47176 -> 2-oxoglutarate + L-valine in the cytoplasm. valine transaminase (reversible) (No1), encoded by BAT2.
- 2-oxoglutarate + L-valine + 2.2474e-07 prot_P47176 -> 3-methyl-2-oxobutanoate + L-glutamate in the cytoplasm. valine transaminase (No1), encoded by BAT2.
- 3-methyl-2-oxobutanoate + acetyl-CoA + H2O -> pmet_r_0024 in the cytoplasm. 2-isopropylmalate synthase (arm), encoded by LEU4 or LEU9.
- pmet_r_0024 + 2.0143e-05 prot_P06208 -> 2-isopropylmalate + CoA + H+ in the cytoplasm. 2-isopropylmalate synthase (No1), encoded by LEU4.
- pmet_r_0024 + 2.0143e-05 prot_Q12166 -> 2-isopropylmalate + CoA + H+ in the cytoplasm. 2-isopropylmalate synthase (No2), encoded by LEU9.

Genes: ILV6, ILV2, LEU1, LEU4, LEU9, BAT2, BAT1, LEU2, ILV5, ILV3, CHA1, ILV1

Subsystem: Valine, leucine and isoleucine biosynthesis